A KEGG organism pathway
Organism: Staphylococcus aureus Bmb9393 (MRSA) (Prokaryotes > Bacteria > Bacilli > Staphylococcus)
Derived from the reference map by orthology, which does not show that the pathway is active here.

## Reaction sequence 1
(1) beta-D-Glucose 6-phosphate => D-Glucono-1,5-lactone 6-phosphate. beta-D-Glucose 6-phosphate + NADP+ <=> D-Glucono-1,5-lactone 6-phosphate + NADPH + H+ (R02736, EC 1.1.1.363, 1.1.1.49). Catalysed by glucose-6-phosphate 1-dehydrogenase: zwf (SABB_00429). Alternatively: beta-D-Glucose 6-phosphate + NAD+ <=> D-Glucono-1,5-lactone 6-phosphate + NADH + H+ (R10907, EC 1.1.1.363). Catalysed by glucose-6-phosphate 1-dehydrogenase: zwf.
(2) D-Glucono-1,5-lactone 6-phosphate => 6-Phospho-D-gluconate. D-Glucono-1,5-lactone 6-phosphate + H2O <=> 6-Phospho-D-gluconate (R02035, EC 3.1.1.31). Catalysed by 6-phosphogluconolactonase: SABB_02346.
(3) 6-Phospho-D-gluconate => D-Ribulose 5-phosphate. 6-Phospho-D-gluconate + NADP+ <=> D-Ribulose 5-phosphate + CO2 + NADPH + H+ (R01528, EC 1.1.1.44). Catalysed by 6-phosphogluconate dehydrogenase: gnd (SABB_00434). Alternatively: 6-Phospho-D-gluconate + NAD+ <=> D-Ribulose 5-phosphate + CO2 + NADH + H+ (R10221, EC 1.1.1.343). Catalysed by 6-phosphogluconate dehydrogenase: gnd.
(4) D-Ribulose 5-phosphate <=> D-Xylulose 5-phosphate (R01529, EC 5.1.3.1). Catalysed by ribulose-phosphate 3-epimerase: rpe (SABB_00283).
(5) From the product of step 3: D-Ribulose 5-phosphate <=> D-Ribose 5-phosphate. D-Ribose 5-phosphate <=> D-Ribulose 5-phosphate (R01056, EC 5.3.1.6). Catalysed by ribose 5-phosphate isomerase A: rpiA (SABB_01338).
(6) D-Ribose 5-phosphate + D-Xylulose 5-phosphate <=> Sedoheptulose 7-phosphate + D-Glyceraldehyde 3-phosphate. Sedoheptulose 7-phosphate + D-Glyceraldehyde 3-phosphate <=> D-Ribose 5-phosphate + D-Xylulose 5-phosphate (R01641, EC 2.2.1.1). Catalysed by transketolase: tkt (SABB_00167).
(7) Sedoheptulose 7-phosphate + D-Glyceraldehyde 3-phosphate <=> D-Erythrose 4-phosphate + D-Fructose 6-phosphate (R08575, EC 2.2.1.2). Catalysed by transaldolase: SABB_01905.
(8) D-Erythrose 4-phosphate + D-Xylulose 5-phosphate <=> D-Fructose 6-phosphate + D-Glyceraldehyde 3-phosphate. D-Fructose 6-phosphate + D-Glyceraldehyde 3-phosphate <=> D-Erythrose 4-phosphate + D-Xylulose 5-phosphate (R01067, EC 2.2.1.1). Catalysed by transketolase: tkt.
(9) D-Fructose 6-phosphate <=> alpha-D-Glucose 6-phosphate. alpha-D-Glucose 6-phosphate <=> D-Fructose 6-phosphate (R13199, EC 5.3.1.9). Catalysed by glucose-6-phosphate isomerase: pgi (SABB_00931).
(10) alpha-D-Glucose 6-phosphate <=> beta-D-Glucose 6-phosphate (R02739, EC 5.3.1.9). Catalysed by glucose-6-phosphate isomerase: pgi.

## Reaction sequence 2
(1) alpha-D-Glucose => alpha-D-Glucose 6-phosphate. ATP + alpha-D-Glucose <=> ADP + alpha-D-Glucose 6-phosphate (R01786, EC 2.7.1.2). Catalysed by glucokinase: SABB_00469.
(2) alpha-D-Glucose 6-phosphate <=> D-Fructose 6-phosphate. Reaction R13199 (pgi), as in step 9 of reaction sequence 1.
(3) D-Fructose 6-phosphate => D-Fructose 1,6-bisphosphate. ATP + D-Fructose 6-phosphate <=> ADP + D-Fructose 1,6-bisphosphate (R00756, EC 2.7.1.11). Catalysed by 6-phosphofructokinase 1: pfkA (SABB_01825).
(4) D-Fructose 1,6-bisphosphate <=> Glycerone phosphate + D-Glyceraldehyde 3-phosphate (R01068, EC 4.1.2.13). Catalysed by fructose-bisphosphate aldolase, class I: fda (SABB_03499); fructose-bisphosphate aldolase, class II: fba (SABB_02756).
(5) Glycerone phosphate <=> D-Glyceraldehyde 3-phosphate. D-Glyceraldehyde 3-phosphate <=> Glycerone phosphate (R01015, EC 5.3.1.1). Catalysed by triosephosphate isomerase (TIM): tpiA (SABB_02639).
(6) D-Glyceraldehyde 3-phosphate <=> 3-Phospho-D-glyceroyl phosphate. D-Glyceraldehyde 3-phosphate + Orthophosphate + NAD+ <=> 3-Phospho-D-glyceroyl phosphate + NADH + H+ (R01061, EC 1.2.1.12, 1.2.1.59). Catalysed by glyceraldehyde 3-phosphate dehydrogenase (phosphorylating): gapA1 (SABB_00822); glyceraldehyde-3-phosphate dehydrogenase (NAD(P)+) (phosphorylating): gapA2 (SABB_01813). Alternatively: D-Glyceraldehyde 3-phosphate + Orthophosphate + NADP+ <=> 3-Phospho-D-glyceroyl phosphate + NADPH + H+ (R01063, EC 1.2.1.59). Catalysed by glyceraldehyde-3-phosphate dehydrogenase (NAD(P)+) (phosphorylating): gapA2.
(7) 3-Phospho-D-glyceroyl phosphate <=> 3-Phospho-D-glycerate. ATP + 3-Phospho-D-glycerate <=> ADP + 3-Phospho-D-glyceroyl phosphate (R01512, EC 2.7.2.3). Catalysed by phosphoglycerate kinase: pgk (SABB_00823).
(8) 3-Phospho-D-glycerate <=> 2-Phospho-D-glycerate. 2-Phospho-D-glycerate <=> 3-Phospho-D-glycerate (R01518, EC 5.4.2.11, 5.4.2.12). Catalysed by 2,3-bisphosphoglycerate-dependent phosphoglycerate mutase: gpmA (SABB_01260), SABB_02256; 2,3-bisphosphoglycerate-independent phosphoglycerate mutase: gpmI (SABB_00825).
(9) 2-Phospho-D-glycerate <=> Phosphoenolpyruvate. 2-Phospho-D-glycerate <=> Phosphoenolpyruvate + H2O (R00658, EC 4.2.1.11). Catalysed by enolase 1/2/3: eno (SABB_00826).
(10) Phosphoenolpyruvate => Pyruvate. ATP + Pyruvate <=> ADP + Phosphoenolpyruvate (R00200, EC 2.7.1.40). Catalysed by pyruvate kinase: pyk (SABB_01824).

## Reaction sequence 3
(1) Acetyl-CoA + Oxaloacetate <=> Citrate. Citrate + CoA <=> Acetyl-CoA + H2O + Oxaloacetate (R00351, EC 2.3.3.5). Catalysed by 2-methylcitrate synthase: citZ (SABB_01821).
(2) Citrate => Isocitrate. Citrate <=> cis-Aconitate + H2O (R01325, EC 4.2.1.3). Catalysed by aconitate hydratase A / 2-methylisocitrate dehydratase: acnA (SABB_00160). Then: Isocitrate <=> cis-Aconitate + H2O (R01900, EC 4.2.1.3). Catalysed by aconitate hydratase A / 2-methylisocitrate dehydratase: acnA. Alternatively: Citrate <=> Isocitrate (R01324, EC 4.2.1.3). Catalysed by aconitate hydratase A / 2-methylisocitrate dehydratase: acnA.
(3) Isocitrate => 2-Oxoglutarate. Isocitrate + NADP+ <=> Oxalosuccinate + NADPH + H+ (R01899, EC 1.1.1.42). Catalysed by isocitrate dehydrogenase: icd (SABB_01820). Then: Oxalosuccinate <=> 2-Oxoglutarate + CO2 (R00268, EC 1.1.1.42). Catalysed by isocitrate dehydrogenase: icd. Alternatively: Isocitrate + NADP+ <=> 2-Oxoglutarate + CO2 + NADPH + H+ (R00267, EC 1.1.1.42). Catalysed by isocitrate dehydrogenase: icd.
(4) 2-Oxoglutarate + Enzyme N6-(lipoyl)lysine => [Dihydrolipoyllysine-residue succinyltransferase] S-succinyldihydrolipoyllysine. 2-Oxoglutarate + Thiamin diphosphate <=> 3-Carboxy-1-hydroxypropyl-ThPP + CO2 (R00621, EC 1.2.4.2). Catalysed by 2-oxoglutarate dehydrogenase E1 component: odhA (SABB_00100). Then: 3-Carboxy-1-hydroxypropyl-ThPP + Enzyme N6-(lipoyl)lysine <=> [Dihydrolipoyllysine-residue succinyltransferase] S-succinyldihydrolipoyllysine + Thiamin diphosphate (R03316, EC 1.2.4.2). Catalysed by 2-oxoglutarate dehydrogenase E1 component: odhA. Alternatively: 2-Oxoglutarate + Enzyme N6-(lipoyl)lysine <=> [Dihydrolipoyllysine-residue succinyltransferase] S-succinyldihydrolipoyllysine + CO2 (R01700, EC 1.2.4.2). Catalysed by 2-oxoglutarate dehydrogenase E1 component: odhA.
(5) [Dihydrolipoyllysine-residue succinyltransferase] S-succinyldihydrolipoyllysine => Succinyl-CoA + Enzyme N6-(dihydrolipoyl)lysine. Succinyl-CoA + Enzyme N6-(dihydrolipoyl)lysine <=> CoA + [Dihydrolipoyllysine-residue succinyltransferase] S-succinyldihydrolipoyllysine (R02570, EC 2.3.1.61). Catalysed by 2-oxoglutarate dehydrogenase E2 component (dihydrolipoamide succinyltransferase): odhB (SABB_00101).
(6) Enzyme N6-(dihydrolipoyl)lysine => Enzyme N6-(lipoyl)lysine. Enzyme N6-(dihydrolipoyl)lysine + NAD+ <=> Enzyme N6-(lipoyl)lysine + NADH + H+ (R07618, EC 1.8.1.4). Catalysed by dihydrolipoyl dehydrogenase: bfmBC (SABB_00441), pdhD (SABB_01060).
  Alternative to steps 4-5: 2-Oxoglutarate <=> Succinyl-CoA. 2 Reduced ferredoxin + Succinyl-CoA + CO2 + 2 H+ <=> 2 Oxidized ferredoxin + 2-Oxoglutarate + CoA (R01197, EC 1.2.7.11, 1.2.7.3). Catalysed by 2-oxoglutarate/2-oxoacid ferredoxin oxidoreductase subunit alpha: SABB_06136; 2-oxoglutarate/2-oxoacid ferredoxin oxidoreductase subunit beta: korB (SABB_00216).
(7) Succinyl-CoA <=> Succinate. ATP + Succinate + CoA <=> ADP + Orthophosphate + Succinyl-CoA (R00405, EC 6.2.1.5). Catalysed by succinyl-CoA synthetase alpha subunit: sucD (SABB_00260); succinyl-CoA synthetase beta subunit: sucC (SABB_00261).
(8) Succinate <=> Fumarate. Quinone + Succinate <=> Hydroquinone + Fumarate (R02164, EC 1.3.5.1). Catalysed by succinate dehydrogenase flavoprotein subunit: sdhA (SABB_00350); succinate dehydrogenase iron-sulfur subunit: sdhB (SABB_00349); succinate dehydrogenase cytochrome b subunit: sdhC (SABB_00351).
(9) Fumarate <=> (S)-Malate. (S)-Malate <=> Fumarate + H2O (R01082, EC 4.2.1.2). Catalysed by fumarate hydratase, class II: fumC (SABB_01970).
(10) (S)-Malate => Oxaloacetate. (S)-Malate + Quinone <=> Oxaloacetate + Hydroquinone (R00361, EC 1.1.5.4). Catalysed by malate dehydrogenase (quinone): mqo1 (SABB_01308), mqo2 (SABB_03159).

## Reaction sequence 4
(1) D-Ribulose 5-phosphate + Formaldehyde <=> D-arabino-Hex-3-ulose 6-phosphate (R05338, EC 4.1.2.43). Catalysed by 3-hexulose-6-phosphate synthase: SABB_00621.
(2) D-arabino-Hex-3-ulose 6-phosphate <=> D-Fructose 6-phosphate (R05339, EC 5.3.1.27). Catalysed by 6-phospho-3-hexuloisomerase: hxlB (SABB_00622).
(3) D-Fructose 6-phosphate => D-Fructose 1,6-bisphosphate. Reaction R00756 (pfkA), as in step 3 of reaction sequence 2.
(4) D-Fructose 1,6-bisphosphate <=> D-Glyceraldehyde 3-phosphate. Reaction R01068 (fda, fba), as in step 4 of reaction sequence 2.

## Reaction sequence 5
(1) Glycine + Lipoylprotein <=> [Protein]-S8-aminomethyldihydrolipoyllysine + CO2 (R03425, EC 1.4.4.2). Catalysed by glycine cleavage system P protein (glycine dehydrogenase) subunit 1: SABB_06167; glycine cleavage system P protein (glycine dehydrogenase) subunit 2: gcvPB (SABB_00457).
(2) [Protein]-S8-aminomethyldihydrolipoyllysine + Tetrahydrofolate <=> Dihydrolipoylprotein + 5,10-Methylenetetrahydrofolate + Ammonia (R04125, EC 2.1.2.10). Catalysed by glycine cleavage system T protein (aminomethyltransferase): gcvT (SABB_00459).
(3) Dihydrolipoylprotein => Lipoylprotein. Dihydrolipoylprotein + NAD+ <=> Lipoylprotein + NADH + H+ (R03815, EC 1.8.1.4). Catalysed by dihydrolipoyl dehydrogenase: bfmBC, pdhD.
(4) From the substrate of step 2: Glycine + Tetrahydrofolate => Ammonia + 5,10-Methylenetetrahydrofolate. Glycine + Tetrahydrofolate + NAD+ <=> 5,10-Methylenetetrahydrofolate + Ammonia + CO2 + NADH + H+ (R01221, EC 1.4.1.27). Catalysed by glycine cleavage system P protein (glycine dehydrogenase) subunit 1: SABB_06167; glycine cleavage system P protein (glycine dehydrogenase) subunit 2: gcvPB; dihydrolipoyl dehydrogenase: bfmBC, pdhD; glycine cleavage system T protein (aminomethyltransferase): gcvT; glycine cleavage system H protein: gcvH (SABB_00856).

## Reaction sequence 6
(1) L-Serine => O-Acetyl-L-serine. L-Serine + Acetyl-CoA <=> O-Acetyl-L-serine + CoA (R00586, EC 2.3.1.30). Catalysed by serine O-acetyltransferase: SABB_06065.
(2) O-Acetyl-L-serine + Hydrogen sulfide => L-Cysteine. O-Acetyl-L-serine + Hydrogen sulfide <=> L-Cysteine + Acetate (R00897, EC 2.5.1.47). Catalysed by cysteine synthase: cysK (SABB_02568).

## Reaction sequence 7
(1) Acetyl-CoA <=> Acetyl phosphate. Acetyl-CoA + Orthophosphate <=> CoA + Acetyl phosphate (R00230, EC 2.3.1.8). Catalysed by phosphate acetyltransferase: pta (SABB_00637).
(2) Acetyl phosphate <=> Acetate. ATP + Acetate <=> ADP + Acetyl phosphate (R00315, EC 2.7.2.1). Catalysed by acetate kinase: ackA (SABB_01837).

## Further reactions
  Acetyl-CoA => Malonyl-CoA. ATP + Acetyl-CoA + HCO3- <=> ADP + Orthophosphate + Malonyl-CoA (R00742, EC 6.4.1.2). Catalysed by acetyl-CoA carboxylase, biotin carboxylase subunit: accC1 (SABB_00449), accC (SABB_00524); acetyl-CoA carboxylase carboxyl transferase subunit alpha: accA (SABB_01826); acetyl-CoA carboxylase carboxyl transferase subunit beta: accD (SABB_01827); acetyl-CoA carboxylase biotin carboxyl carrier protein: accB (SABB_00450), SABB_00525.
  (S)-3-Hydroxybutanoyl-CoA <=> Acetoacetyl-CoA. (S)-3-Hydroxybutanoyl-CoA + NAD+ <=> Acetoacetyl-CoA + NADH + H+ (R01975, EC 1.1.1.35). Catalysed by 3-hydroxyacyl-CoA dehydrogenase: SABB_01620.
  Acetoacetyl-CoA <=> Acetyl-CoA. 2 Acetyl-CoA <=> CoA + Acetoacetyl-CoA (R00238, EC 2.3.1.9). Catalysed by acetyl-CoA C-acetyltransferase: vraB (SABB_00626), SABB_02275.
  Acetyl-CoA <=> Pyruvate. 2 Reduced ferredoxin + Acetyl-CoA + CO2 + 2 H+ <=> 2 Oxidized ferredoxin + Pyruvate + CoA (R01196, EC 1.2.7.11). Catalysed by 2-oxoglutarate/2-oxoacid ferredoxin oxidoreductase subunit alpha: SABB_06136; 2-oxoglutarate/2-oxoacid ferredoxin oxidoreductase subunit beta: korB.
  D-Erythrose 4-phosphate + Glycerone phosphate => Sedoheptulose 1,7-bisphosphate. Sedoheptulose 1,7-bisphosphate <=> Glycerone phosphate + D-Erythrose 4-phosphate (R01829, EC 4.1.2.13). Catalysed by fructose-bisphosphate aldolase, class I: fda; fructose-bisphosphate aldolase, class II: fba.
  Pyruvate => Oxaloacetate. ATP + Pyruvate + HCO3- <=> ADP + Orthophosphate + Oxaloacetate (R00344, EC 6.4.1.1). Catalysed by pyruvate carboxylase: SABB_06107.
  Hydrogen peroxide => Oxygen. 2 Hydrogen peroxide <=> Oxygen + 2 H2O (R00009, EC 1.11.1.6). Catalysed by catalase: katA (SABB_03627).
  Glycine => L-Serine. 5,10-Methylenetetrahydrofolate + Glycine + H2O <=> Tetrahydrofolate + L-Serine (R00945, EC 2.1.2.1). Catalysed by glycine hydroxymethyltransferase: glyA (SABB_02438).
  (S)-Malate <=> Pyruvate. (S)-Malate + NAD+ <=> Pyruvate + CO2 + NADH + H+ (R00214, EC 1.1.1.38). Catalysed by malate dehydrogenase (oxaloacetate-decarboxylating): SABB_01828.
  Acetate => Acetyl-CoA. ATP + Acetate + CoA <=> AMP + Diphosphate + Acetyl-CoA (R00235, EC 6.2.1.1). Catalysed by acetyl-CoA synthetase: acsA (SABB_01858), SABB_03160.
  Formate + Tetrahydrofolate => 10-Formyltetrahydrofolate. Tetrahydrofolate + Formate + ATP <=> ADP + Orthophosphate + 10-Formyltetrahydrofolate (R00943, EC 6.3.4.3). Catalysed by formate--tetrahydrofolate ligase: fhs (SABB_01857).
  10-Formyltetrahydrofolate => 5,10-Methenyltetrahydrofolate. 5,10-Methenyltetrahydrofolate + H2O <=> 10-Formyltetrahydrofolate + H+ (R01655, EC 3.5.4.9). Catalysed by methylenetetrahydrofolate dehydrogenase (NADP+) / methenyltetrahydrofolate cyclohydrolase: folD (SABB_01029).
  5,10-Methenyltetrahydrofolate => 5,10-Methylenetetrahydrofolate. 5,10-Methylenetetrahydrofolate + NADP+ <=> 5,10-Methenyltetrahydrofolate + NADPH (R01220, EC 1.5.1.5). Catalysed by methylenetetrahydrofolate dehydrogenase (NADP+) / methenyltetrahydrofolate cyclohydrolase: folD.
  Oxaloacetate => Phosphoenolpyruvate. ATP + Oxaloacetate <=> ADP + Phosphoenolpyruvate + CO2 (R00341, EC 4.1.1.49). Catalysed by phosphoenolpyruvate carboxykinase (ATP): pckA (SABB_01913).
  3-Phospho-D-glycerate => 3-Phosphonooxypyruvate. 3-Phospho-D-glycerate + NAD+ <=> 3-Phosphonooxypyruvate + NADH + H+ (R01513, EC 1.1.1.95). Catalysed by D-3-phosphoglycerate dehydrogenase / 2-oxoglutarate reductase: serA (SABB_01849).
  D-Ribose 5-phosphate <=> 5-Phospho-alpha-D-ribose 1-diphosphate. ATP + D-Ribose 5-phosphate <=> AMP + 5-Phospho-alpha-D-ribose 1-diphosphate (R01049, EC 2.7.6.1). Catalysed by ribose-phosphate pyrophosphokinase: prs (SABB_03275).
  (Z)-But-2-ene-1,2,3-tricarboxylate <=> (2S,3R)-3-Hydroxybutane-1,2,3-tricarboxylate. (2S,3R)-3-Hydroxybutane-1,2,3-tricarboxylate <=> (Z)-But-2-ene-1,2,3-tricarboxylate + H2O (R04425, EC 4.2.1.99). Catalysed by aconitate hydratase A / 2-methylisocitrate dehydratase: acnA.
  Pyruvate => Acetyl-CoA. Pyruvate + CoA + NAD+ <=> Acetyl-CoA + CO2 + NADH + H+ (R00209, EC 1.2.1.104). Catalysed by pyruvate dehydrogenase E1 component subunit alpha: pdhA (SABB_01057); pyruvate dehydrogenase E1 component subunit beta: pdhB (SABB_01058); dihydrolipoyl dehydrogenase: bfmBC, pdhD; pyruvate dehydrogenase E2 component (dihydrolipoyllysine-residue acetyltransferase): pdhC (SABB_01059).
  2-Oxoglutarate => Succinyl-CoA. 2-Oxoglutarate + CoA + NAD+ <=> Succinyl-CoA + CO2 + NADH + H+ (R08549, EC 1.2.1.105). Catalysed by 2-oxoglutarate dehydrogenase E1 component: odhA; dihydrolipoyl dehydrogenase: bfmBC, pdhD; 2-oxoglutarate dehydrogenase E2 component (dihydrolipoamide succinyltransferase): odhB.
  alpha-D-Glucose 6-phosphate <=> beta-D-Fructose 6-phosphate (R02740, EC 5.3.1.9). Catalysed by glucose-6-phosphate isomerase: pgi.
  L-Serine => Ammonia + Pyruvate. L-Serine <=> Pyruvate + Ammonia (R00220, EC 4.3.1.17, 4.3.1.19). Catalysed by L-serine dehydratase: SABB_01152, SABB_01153; threonine dehydratase: tdcB (SABB_00076), ilvA (SABB_02486).
  Ammonia => Carbamoyl phosphate. ATP + Ammonia + HCO3- <=> ADP + Carbamoyl phosphate + H2O (R00150, EC 2.7.2.2). Catalysed by carbamate kinase: arcC2 (SABB_02041), arcC1 (SABB_02824).
  Formate => CO2. Formate + NAD+ <=> H+ + CO2 + NADH (R00519, EC 1.17.1.9). Catalysed by formate dehydrogenase: SABB_06016; formate dehydrogenase major subunit: SABB_03019.
  D-Gluconic acid => 6-Phospho-D-gluconate. ATP + D-Gluconic acid <=> ADP + 6-Phospho-D-gluconate (R01737, EC 2.7.1.12). Catalysed by gluconokinase: gntK (SABB_01179).

The pathway described above: Carbon metabolism - Staphylococcus aureus Bmb9393 (MRSA)
KEGG pathway saur01200
Class: Pathway map

Carbon metabolism is the most basic aspect of life. This map presents an overall view of central carbon metabolism, where the number of carbons is shown for each compound denoted by a circle, excluding a cofactor (CoA, CoM, THF, or THMPT) that is replaced by an asterisk. The map contains carbon utilization pathways of glycolysis (map00010), pentose phosphate pathway (map00030), and citrate cycle (map00020), and six known carbon fixation pathways (map00710 and map00720) as well as some pathways of methane metabolism (map00680). The six carbon fixation pathways are: (1) reductive pentose phosphate cycle (Calvin cycle) in plants and cyanobacteria that perform oxygenic photosynthesis, (2) reductive citrate cycle in photosynthetic green sulfur bacteria and some chemolithoautotrophs, (3) 3-hydroxypropionate bi-cycle in photosynthetic green nonsulfur bacteria, two variants of 4-hydroxybutyrate pathways in Crenarchaeota called (4) hydroxypropionate-hydroxybutyrate cycle and (5) dicarboxylate-hydroxybutyrate cycle, and (6) reductive acetyl-CoA pathway in methanogenic bacteria.

## Modules complete in this genome
  Cysteine biosynthesis, serine => cysteine (M00021)
  Formaldehyde assimilation, ribulose monophosphate pathway (M00345)
  Citrate cycle, first carbon oxidation, oxaloacetate => 2-oxoglutarate (M00010)
  Citrate cycle, second carbon oxidation, 2-oxoglutarate => oxaloacetate (M00011)
  Glycolysis, core module involving three-carbon compounds (M00002)
  Pentose phosphate pathway (Pentose phosphate cycle) (M00004)
  PRPP biosynthesis, ribose-5P => PRPP (M00005)
  Pentose phosphate pathway, oxidative phase, glucose-6P => ribulose-5P (M00006)
  Glycolysis (Embden-Meyerhof pathway), glucose => pyruvate (M00001)
  Pentose phosphate pathway, non-oxidative phase, fructose-6P => ribose-5P (M00007)
  Citrate cycle (TCA cycle, Krebs cycle) (M00009)
  Glycine cleavage system (M00621)
  Phosphate acetyltransferase-acetate kinase pathway, acetyl-CoA => acetate (M00579)
  Pentose phosphate pathway, archaea, fructose-6P => ribose-5P (M00580)
  Pyruvate oxidation, pyruvate => acetyl-CoA (M00307)
